Cysteine and methionine metabolism in Bacillus sp. FJAT-45037
Subsystem of 2011007.0 (lanl/friendlyNets), a genome-scale metabolic model of Bacillus sp. FJAT-45037. It holds 27 reactions and 31 genes.
The model file names no subsystems; reactions are grouped by the subsystem or pathway that their identifiers have in BiGG, VMH, KEGG or MetaCyc, so a group may be only a fragment of its pathway.

- Acetyl-CoA + L-Serine → CoA + O-Acetyl-L-serine in the cytosol. acetyl-CoA:L-serine O-acetyltransferase (EC 2.3.1.30), encoded by WP_100374423.1.
- H2S + O-Acetyl-L-serine → Acetate + L-Cysteine in the cytosol. O3-acetyl-L-serine:hydrogen-sulfide 2-amino-2-carboxyethyltransferase (EC 2.5.1.47, 2.5.1.65), encoded by WP_100374403.1 or WP_100373820.1.
- L-Cysteine + O-Acetyl-L-homoserine ⇌ Acetate + H+ + Cystathionine in the cytosol. O-Acetyl-L-homoserine succinate-lyase (adding cysteine) (EC 2.5.1.48), encoded by WP_100372674.1 or WP_100372778.1.
- L-Cysteine + O-Acetyl-L-homoserine ⇌ (2R)-2-azaniumyl-4-{[(2R)-2-azaniumyl-2-carboxylatoethyl]sulfanyl}butanoate + Acetate + H+ in the cytosol. RXN-721, encoded by WP_100372674.1 or WP_100372778.1.
- L-Cysteine + O-Succinyl-L-homoserine ⇌ Succinate + H+ + (2R)-2-azaniumyl-4-{[(2R)-2-azaniumyl-2-carboxylatoethyl]sulfanyl}butanoate in the cytosol. O-Succinyl-L-homoserine succinate-lyase (adding cysteine) (EC 2.5.1.48, 4.2.99.9), encoded by WP_100372674.1 or WP_100372778.1 or WP_100371606.1 or WP_100373938.1.
- 2-Oxoglutarate + L-Cysteine ⇌ Mercaptopyruvate + L-Glutamate in the cytosol. L-Cysteine:2-oxoglutarate aminotransferase (EC 2.6.1.1, 2.6.1.3), encoded by WP_100372906.1 or WP_100371821.1 or WP_100372741.1 or WP_232718673.1 or WP_100373878.1.
- 4-methylthio 2-oxobutyrate + L-Glutamate ⇌ 2-Oxoglutarate + L-Methionine in the cytosol. 2-keto-4-methylthiobutyrate transamination (EC 2.6.1.5, 2.6.1.57), encoded by WP_100371857.1.
- H2O + ATP + L-Methionine → S-Adenosyl-L-methionine + Phosphate + PPi + H+ in the cytosol. ATP:L-methionine S-adenosyltransferase (EC 2.5.1.6), encoded by WP_100373839.1.
- S-Adenosyl-L-methionine + H+ → CO2 + S-Adenosylmethioninamine in the cytosol. S-adenosyl-L-methionine carboxy-lyase [(5-deoxy-5-adenosyl)(3-aminopropyl)methylsulfonium-forming] (EC 4.1.1.50), encoded by WP_100373726.1.
- S-Adenosylmethioninamine + Putrescine → Spermidine + H+ + 5-Methylthioadenosine in the cytosol. S-Adenosylmethioninamine:putrescine 3-aminopropyltransferase (EC 2.5.1.16), encoded by WP_100374224.1.
- 5-Methylthioadenosine + H2O ⇌ Adenine + 5-Methylthio-D-ribose in the cytosol. Methylthioadenosine methylthioribohydrolase (EC 3.2.2.16, 3.2.2.9), encoded by (WP_100373792.1 or WP_100372141.1) and (WP_100373792.1 or WP_100372141.1).
- S-Adenosyl-homocysteine + H2O ⇌ Adenine + S-Ribosylhomocysteine in the cytosol. S-Adenosyl-L-homocysteine homocysteinylribohydrolase (EC 3.2.2.9), encoded by WP_100373792.1 or WP_100372141.1.
- ATP + 5-Methylthio-D-ribose → ADP + H+ + methylthioribose-1-phosphate in the cytosol. ATP:S5-methyl-5-thio-D-ribose 1-phosphotransferase (EC 2.7.1.100), encoded by WP_100372915.1.
- methylthioribose-1-phosphate ⇌ methylthioribulose-1-phosphate in the cytosol. 5-Methylthio-5-deoxy-D-ribose-1-phosphate ketol-isomerase (EC 5.3.1.23), encoded by WP_198507885.1.
- methylthioribulose-1-phosphate → 2,3-diketo5-methylthio-1-phosphopentane + H2O in the cytosol. S-Methyl-5-thio-D-ribulose-1-phosphate hydro-lyase (EC 4.2.1.109), encoded by WP_232718591.1.
- 2,3-diketo5-methylthio-1-phosphopentane ⇌ 2-Hydroxy-3-keto-5-methylthiopentenyl-1-phosphate in the cytosol. 2,3-diketo-5-methylthiopentyl-1-phosphate keto---enol-isomerase (EC 3.1.3.77, 5.3.2.5), encoded by WP_100372918.1.
- 2-Hydroxy-3-keto-5-methylthiopentenyl-1-phosphate + H2O → Phosphate + 1,2-dihydroxy-3-keto-5-methylthiopentene in the cytosol. 2-hydroxy-5-(methylthio)-3-oxopent-1-enyl phosphate phosphohydrolase (EC 3.1.3.77, 3.1.3.87), encoded by WP_100372919.1.
- 1,2-dihydroxy-3-keto-5-methylthiopentene + O2 → Formate + 2 H+ + 4-methylthio 2-oxobutyrate in the cytosol. 1,2-dihydroxy-5-(methylthio)pent-1-en-3-one:oxygen oxidoreductase (formate-forming) (EC 1.13.11.54), encoded by WP_100372920.1.
- H2O + L-Methionine + trdox ⇌ L-Methionine S-oxide + trdrd in the cytosol. L-methionine:oxidized-thioredoxin S-oxidoreductase (EC 1.8.4.13, 1.8.4.14), encoded by WP_100373783.1 or WP_100372956.1 or WP_100374298.1 or WP_100372475.1.
- O-Acetyl-L-homoserine + H2S2O3 + trdrd → Acetate + H+ + Sulfite + Homocysteine + trdox in the cytosol. O-acetyl-L-homoserine acetate-lyase (L-homocysteine forming), encoded by WP_100371606.1 or WP_100373938.1.
- Homocysteine + 5-Methyltetrahydrofolate ⇌ L-Methionine + Tetrahydrofolate in the cytosol. 5-Methyltetrahydrofolate:L-homocysteine S-methyltransferase (EC 2.1.1.13), encoded by WP_100372676.1.
- H2O + L-Methionine ⇌ MTTL + NH3 + 2-Oxobutyrate in the cytosol. L-methionine methanethiol-lyase (deaminating;2-oxobutanoate-forming) (EC 4.4.1.11), encoded by WP_100372576.1.
- H2S + O-Acetyl-L-homoserine → Acetate + Homocysteine in the cytosol. O-acetyl-L-homoserine:hydrogen sulfide S-(3-amino-3-carboxypropyl)transferase (EC 2.5.1.49, 4.2.99.10), encoded by WP_100371606.1 or WP_100373938.1.
- Succinyl-CoA + L-Homoserine → CoA + O-Succinyl-L-homoserine in the cytosol. Succinyl-CoA:L-homoserine O-succinyltransferase (EC 2.3.1.46), encoded by WP_100372974.1.
- O-Succinyl-L-homoserine + H2S → Succinate + Homocysteine in the cytosol. O4-succinyl-L-homoserine:hydrogen sulfide S-(3-amino-3-carboxypropyl)transferase (EC 2.5.1.-, 2.5.1.48), encoded by WP_100372674.1 or WP_100372778.1 or WP_100371606.1 or WP_100373938.1.
- H2O + O-Succinyl-L-homoserine → NH3 + Succinate + H+ + 2-Oxobutyrate in the cytosol. O-Succinyl-L-homoserine succinate-lyase (deaminating; 2-oxobutanoate-forming) (EC 2.5.1.48, 4.3.1.-), encoded by WP_100372674.1 or WP_100372778.1.
- H2O + S-Adenosyl-homocysteine → Homocysteine + Adenosine in the cytosol. S-Adenosyl-L-homocysteine hydrolase (EC 3.3.1.1), no gene assigned.

Genes: WP_100374423.1, WP_100373792.1, WP_100372141.1, WP_100374403.1, WP_100373820.1, WP_232718591.1, WP_198507885.1, WP_100372674.1, WP_100372778.1, WP_100371606.1, WP_100373938.1, WP_100373839.1, WP_100372906.1, WP_100371821.1, WP_100372741.1, WP_232718673.1, WP_100373878.1, WP_100372915.1, WP_100373783.1, WP_100372956.1, WP_100374298.1, WP_100372475.1, WP_100371857.1, WP_100372576.1, WP_100372920.1, WP_100372676.1, WP_100374224.1, WP_100372919.1, WP_100372974.1, WP_100373726.1, WP_100372918.1